Pathway: Biosynthesis of amino acids - Minicystis rosea
KEGG pathway mrm01230
Organism: Minicystis rosea (Prokaryotes > Bacteria > Myxococcota > Minicystis)
Derived from the reference map by orthology, which does not show that the pathway is active here.
Class: Pathway map

Lysine biosynthesis, succinyl-DAP pathway, aspartate => lysine (module M00016, complete in this genome)
1. L-Aspartate => 4-Phospho-L-aspartate. ATP + L-Aspartate <=> ADP + 4-Phospho-L-aspartate (R00480, EC 2.7.2.4). Catalysed by aspartate kinase: A7982_05940, A7982_10892, A7982_11740.
2. 4-Phospho-L-aspartate => L-Aspartate 4-semialdehyde. L-Aspartate 4-semialdehyde + Orthophosphate + NADP+ <=> 4-Phospho-L-aspartate + NADPH + H+ (R02291, EC 1.2.1.11). Catalysed by aspartate-semialdehyde dehydrogenase: A7982_03170.
3. L-Aspartate 4-semialdehyde => (2S,4S)-4-Hydroxy-2,3,4,5-tetrahydrodipicolinate. L-Aspartate 4-semialdehyde + Pyruvate <=> (2S,4S)-4-Hydroxy-2,3,4,5-tetrahydrodipicolinate + H2O (R10147, EC 4.3.3.7). Catalysed by 4-hydroxy-tetrahydrodipicolinate synthase: A7982_10006.
4. (2S,4S)-4-Hydroxy-2,3,4,5-tetrahydrodipicolinate => 2,3,4,5-Tetrahydrodipicolinate. 2,3,4,5-Tetrahydrodipicolinate + NAD+ + H2O <=> (2S,4S)-4-Hydroxy-2,3,4,5-tetrahydrodipicolinate + NADH + H+ (R04198, EC 1.17.1.8). Catalysed by 4-hydroxy-tetrahydrodipicolinate reductase: A7982_10005, A7982_12381. Alternatively: 2,3,4,5-Tetrahydrodipicolinate + NADP+ + H2O <=> (2S,4S)-4-Hydroxy-2,3,4,5-tetrahydrodipicolinate + NADPH + H+ (R04199, EC 1.17.1.8). Catalysed by 4-hydroxy-tetrahydrodipicolinate reductase: A7982_10005, A7982_12381.
5. 2,3,4,5-Tetrahydrodipicolinate => N-Succinyl-2-L-amino-6-oxoheptanedioate. Succinyl-CoA + 2,3,4,5-Tetrahydrodipicolinate + H2O <=> CoA + N-Succinyl-2-L-amino-6-oxoheptanedioate (R04365, EC 2.3.1.117). Catalysed by 2,3,4,5-tetrahydropyridine-2,6-dicarboxylate N-succinyltransferase: A7982_00162.
6. N-Succinyl-2-L-amino-6-oxoheptanedioate => N-Succinyl-LL-2,6-diaminoheptanedioate. N-Succinyl-LL-2,6-diaminoheptanedioate + 2-Oxoglutarate <=> N-Succinyl-2-L-amino-6-oxoheptanedioate + L-Glutamate (R04475, EC 2.6.1.17). Catalysed by acetylornithine/N-succinyldiaminopimelate aminotransferase: A7982_08483; N-succinyldiaminopimelate aminotransferase: A7982_03690.
7. N-Succinyl-LL-2,6-diaminoheptanedioate => LL-2,6-Diaminoheptanedioate. N-Succinyl-LL-2,6-diaminoheptanedioate + H2O <=> Succinate + LL-2,6-Diaminoheptanedioate (R02734, EC 3.5.1.18). Catalysed by succinyl-diaminopimelate desuccinylase: A7982_00163.
8. LL-2,6-Diaminoheptanedioate <=> meso-2,6-Diaminoheptanedioate (R02735, EC 5.1.1.7). Catalysed by diaminopimelate epimerase: A7982_09231.
9. meso-2,6-Diaminoheptanedioate => L-Lysine. meso-2,6-Diaminoheptanedioate <=> L-Lysine + CO2 (R00451, EC 4.1.1.20). Catalysed by diaminopimelate decarboxylase: A7982_07107, A7982_08046, A7982_13543.

Histidine biosynthesis, PRPP => histidine (module M00026, complete in this genome)
1. 5-Phospho-alpha-D-ribose 1-diphosphate => 1-(5-Phospho-D-ribosyl)-ATP. 1-(5-Phospho-D-ribosyl)-ATP + Diphosphate <=> ATP + 5-Phospho-alpha-D-ribose 1-diphosphate (R01071, EC 2.4.2.17). Catalysed by ATP phosphoribosyltransferase: A7982_08510; ATP phosphoribosyltransferase regulatory subunit: A7982_10389.
2. 1-(5-Phospho-D-ribosyl)-ATP => Phosphoribosyl-AMP. 1-(5-Phospho-D-ribosyl)-ATP + H2O <=> Phosphoribosyl-AMP + Diphosphate (R04035, EC 3.6.1.31). Catalysed by phosphoribosyl-AMP cyclohydrolase / phosphoribosyl-ATP pyrophosphohydrolase: A7982_11221.
3. Phosphoribosyl-AMP => 5-(5-Phospho-D-ribosylaminoformimino)-1-(5-phosphoribosyl)-imidazole-4-carboxamide. Phosphoribosyl-AMP + H2O <=> 5-(5-Phospho-D-ribosylaminoformimino)-1-(5-phosphoribosyl)-imidazole-4-carboxamide (R04037, EC 3.5.4.19). Catalysed by phosphoribosyl-AMP cyclohydrolase / phosphoribosyl-ATP pyrophosphohydrolase: A7982_11221.
4. 5-(5-Phospho-D-ribosylaminoformimino)-1-(5-phosphoribosyl)-imidazole-4-carboxamide <=> N-(5'-Phospho-D-1'-ribulosylformimino)-5-amino-1-(5''-phospho-D-ribosyl)-4-imidazolecarboxamide (R04640, EC 5.3.1.16). Catalysed by phosphoribosylformimino-5-aminoimidazole carboxamide ribotide isomerase: A7982_00650.
5. N-(5'-Phospho-D-1'-ribulosylformimino)-5-amino-1-(5''-phospho-D-ribosyl)-4-imidazolecarboxamide => D-erythro-1-(Imidazol-4-yl)glycerol 3-phosphate. N-(5'-Phospho-D-1'-ribulosylformimino)-5-amino-1-(5''-phospho-D-ribosyl)-4-imidazolecarboxamide + L-Glutamine <=> D-erythro-1-(Imidazol-4-yl)glycerol 3-phosphate + 1-(5'-Phosphoribosyl)-5-amino-4-imidazolecarboxamide + L-Glutamate (R04558, EC 4.3.2.10). Catalysed by imidazole glycerol-phosphate synthase subunit HisF: A7982_12516; imidazole glycerol-phosphate synthase subunit HisH: A7982_00678.
6. D-erythro-1-(Imidazol-4-yl)glycerol 3-phosphate => 3-(Imidazol-4-yl)-2-oxopropyl phosphate. D-erythro-1-(Imidazol-4-yl)glycerol 3-phosphate <=> 3-(Imidazol-4-yl)-2-oxopropyl phosphate + H2O (R03457, EC 4.2.1.19). Catalysed by imidazoleglycerol-phosphate dehydratase: A7982_00679.
7. 3-(Imidazol-4-yl)-2-oxopropyl phosphate => L-Histidinol phosphate. L-Histidinol phosphate + 2-Oxoglutarate <=> 3-(Imidazol-4-yl)-2-oxopropyl phosphate + L-Glutamate (R03243, EC 2.6.1.9). Catalysed by histidinol-phosphate aminotransferase: A7982_04835.
8. L-Histidinol phosphate => L-Histidinol. L-Histidinol phosphate + H2O <=> L-Histidinol + Orthophosphate (R03013, EC 3.1.3.15). Catalysed by histidinol-phosphatase: A7982_07537.
9. L-Histidinol => L-Histidinal. L-Histidinol + NAD+ <=> L-Histidinal + NADH + H+ (R03012, EC 1.1.1.23). Catalysed by histidinol dehydrogenase: A7982_05663.
10. L-Histidinal => L-Histidine. L-Histidinal + H2O + NAD+ <=> L-Histidine + NADH + H+ (R01163, EC 1.1.1.23). Catalysed by histidinol dehydrogenase: A7982_05663.

Arginine biosynthesis, glutamate => acetylcitrulline => arginine (module M00845, complete in this genome)
1. L-Glutamate => N-Acetyl-L-glutamate. Acetyl-CoA + L-Glutamate <=> CoA + N-Acetyl-L-glutamate (R00259, EC 2.3.1.1). Catalysed by bifunctional N-acetylglutamate synthase/kinase: A7982_00314.
2. N-Acetyl-L-glutamate => N-Acetyl-L-glutamate 5-phosphate. ATP + N-Acetyl-L-glutamate <=> ADP + N-Acetyl-L-glutamate 5-phosphate (R02649, EC 2.7.2.8). Catalysed by acetylglutamate kinase: A7982_11143; bifunctional N-acetylglutamate synthase/kinase: A7982_00314.
3. N-Acetyl-L-glutamate 5-phosphate => N-Acetyl-L-glutamate 5-semialdehyde. N-Acetyl-L-glutamate 5-semialdehyde + Orthophosphate + NADP+ <=> N-Acetyl-L-glutamate 5-phosphate + NADPH + H+ (R03443, EC 1.2.1.38). Catalysed by N-acetyl-gamma-glutamyl-phosphate reductase: A7982_00315.
4. N-Acetyl-L-glutamate 5-semialdehyde => N-Acetylornithine. N-Acetylornithine + 2-Oxoglutarate <=> N-Acetyl-L-glutamate 5-semialdehyde + L-Glutamate (R02283, EC 2.6.1.11). Catalysed by acetylornithine/N-succinyldiaminopimelate aminotransferase: A7982_08483.
5. N-Acetylornithine + Carbamoyl phosphate => N-Acetyl-L-citrulline. Carbamoyl phosphate + N-Acetylornithine <=> Orthophosphate + N-Acetyl-L-citrulline (R07245, EC 2.1.3.9). Catalysed by N-acetylornithine carbamoyltransferase: A7982_00311.
6. N-Acetyl-L-citrulline => L-Citrulline. N-Acetyl-L-citrulline + H2O <=> Acetate + L-Citrulline (R09107, EC 3.5.1.16). Catalysed by acetylornithine deacetylase: A7982_00313.
7. L-Citrulline + L-Aspartate => N-(L-Arginino)succinate. ATP + L-Citrulline + L-Aspartate <=> AMP + Diphosphate + N-(L-Arginino)succinate (R01954, EC 6.3.4.5). Catalysed by argininosuccinate synthase: A7982_00312.
8. N-(L-Arginino)succinate => L-Arginine + Fumarate. N-(L-Arginino)succinate <=> Fumarate + L-Arginine (R01086, EC 4.3.2.1). Catalysed by argininosuccinate lyase: A7982_00316.

Shikimate pathway, phosphoenolpyruvate + erythrose-4P => chorismate (module M00022, complete in this genome)
1. Phosphoenolpyruvate + D-Erythrose 4-phosphate => 2-Dehydro-3-deoxy-D-arabino-heptonate 7-phosphate. Phosphoenolpyruvate + D-Erythrose 4-phosphate + H2O <=> 2-Dehydro-3-deoxy-D-arabino-heptonate 7-phosphate + Orthophosphate (R01826, EC 2.5.1.54). Catalysed by 3-deoxy-7-phosphoheptulonate synthase: A7982_07442; 3-deoxy-7-phosphoheptulonate synthase: A7982_09434.
2. 2-Dehydro-3-deoxy-D-arabino-heptonate 7-phosphate => 3-Dehydroquinate. 2-Dehydro-3-deoxy-D-arabino-heptonate 7-phosphate <=> 3-Dehydroquinate + Orthophosphate (R03083, EC 4.2.3.4). Catalysed by shikimate kinase / 3-dehydroquinate synthase: A7982_09234.
3. 3-Dehydroquinate => 3-Dehydroshikimate. 3-Dehydroquinate <=> 3-Dehydroshikimate + H2O (R03084, EC 4.2.1.10). Catalysed by 3-dehydroquinate dehydratase II: A7982_01781.
4. 3-Dehydroshikimate => Shikimate. Shikimate + NADP+ <=> 3-Dehydroshikimate + NADPH + H+ (R02413, EC 1.1.1.25). Catalysed by shikimate dehydrogenase: A7982_00288.
5. Shikimate => Shikimate 3-phosphate. ATP + Shikimate <=> ADP + Shikimate 3-phosphate (R02412, EC 2.7.1.71). Catalysed by shikimate kinase / 3-dehydroquinate synthase: A7982_09234.
6. Shikimate 3-phosphate => 5-O-(1-Carboxyvinyl)-3-phosphoshikimate. Phosphoenolpyruvate + Shikimate 3-phosphate <=> Orthophosphate + 5-O-(1-Carboxyvinyl)-3-phosphoshikimate (R03460, EC 2.5.1.19). Catalysed by 3-phosphoshikimate 1-carboxyvinyltransferase: A7982_12695.
7. 5-O-(1-Carboxyvinyl)-3-phosphoshikimate => Chorismate. 5-O-(1-Carboxyvinyl)-3-phosphoshikimate <=> Chorismate + Orthophosphate (R01714, EC 4.2.3.5). Catalysed by chorismate synthase: A7982_09233.

Tryptophan biosynthesis, chorismate => tryptophan (module M00023, complete in this genome)
1. Chorismate => Anthranilate. Chorismate + Ammonia <=> Anthranilate + Pyruvate + H2O (R00985, EC 4.1.3.27). Catalysed by anthranilate synthase component I: A7982_09605; anthranilate synthase component II: A7982_05228. Alternatively: Chorismate + L-Glutamine <=> Anthranilate + Pyruvate + L-Glutamate (R00986, EC 4.1.3.27). Catalysed by anthranilate synthase component I: A7982_09605; anthranilate synthase component II: A7982_05228.
2. Anthranilate => N-(5-Phospho-D-ribosyl)anthranilate. N-(5-Phospho-D-ribosyl)anthranilate + Diphosphate <=> Anthranilate + 5-Phospho-alpha-D-ribose 1-diphosphate (R01073, EC 2.4.2.18). Catalysed by anthranilate phosphoribosyltransferase: A7982_05227.
3. N-(5-Phospho-D-ribosyl)anthranilate <=> 1-(2-Carboxyphenylamino)-1-deoxy-D-ribulose 5-phosphate (R03509, EC 5.3.1.24). Catalysed by phosphoribosylanthranilate isomerase: A7982_02630, A7982_12732.
4. 1-(2-Carboxyphenylamino)-1-deoxy-D-ribulose 5-phosphate => Indoleglycerol phosphate. 1-(2-Carboxyphenylamino)-1-deoxy-D-ribulose 5-phosphate <=> Indoleglycerol phosphate + CO2 + H2O (R03508, EC 4.1.1.48). Catalysed by indole-3-glycerol phosphate synthase: A7982_05226.
5. Indoleglycerol phosphate => L-Tryptophan. L-Serine + Indoleglycerol phosphate <=> L-Tryptophan + D-Glyceraldehyde 3-phosphate + H2O (R02722, EC 4.2.1.20). Catalysed by tryptophan synthase alpha chain: A7982_12982; tryptophan synthase beta chain: A7982_12983.

Glycolysis, core module involving three-carbon compounds (module M00002, complete in this genome)
1. Glycerone phosphate <=> D-Glyceraldehyde 3-phosphate. D-Glyceraldehyde 3-phosphate <=> Glycerone phosphate (R01015, EC 5.3.1.1). Catalysed by triosephosphate isomerase (TIM): A7982_04316, A7982_07487.
2. D-Glyceraldehyde 3-phosphate <=> 3-Phospho-D-glyceroyl phosphate. D-Glyceraldehyde 3-phosphate + Orthophosphate + NAD+ <=> 3-Phospho-D-glyceroyl phosphate + NADH + H+ (R01061, EC 1.2.1.12). Catalysed by glyceraldehyde 3-phosphate dehydrogenase (phosphorylating): A7982_07485.
3. 3-Phospho-D-glyceroyl phosphate <=> 3-Phospho-D-glycerate. ATP + 3-Phospho-D-glycerate <=> ADP + 3-Phospho-D-glyceroyl phosphate (R01512, EC 2.7.2.3). Catalysed by phosphoglycerate kinase: A7982_07486.
4. 3-Phospho-D-glycerate <=> 2-Phospho-D-glycerate. 2-Phospho-D-glycerate <=> 3-Phospho-D-glycerate (R01518, EC 5.4.2.11, 5.4.2.12). Catalysed by 2,3-bisphosphoglycerate-dependent phosphoglycerate mutase: A7982_02749; 2,3-bisphosphoglycerate-independent phosphoglycerate mutase: A7982_07018; 2,3-bisphosphoglycerate-dependent phosphoglycerate mutase: A7982_10982.
5. 2-Phospho-D-glycerate <=> Phosphoenolpyruvate. 2-Phospho-D-glycerate <=> Phosphoenolpyruvate + H2O (R00658, EC 4.2.1.11). Catalysed by enolase 1/2/3: A7982_10674.
6. Phosphoenolpyruvate => Pyruvate. ATP + Pyruvate <=> ADP + Phosphoenolpyruvate (R00200, EC 2.7.1.40). Catalysed by pyruvate kinase: A7982_13544.

Threonine biosynthesis, aspartate => homoserine => threonine (module M00018, complete in this genome)
1. L-Aspartate => 4-Phospho-L-aspartate. Reaction R00480 (A7982_05940, A7982_10892, A7982_11740), as in step 1 of module M00016.
2. 4-Phospho-L-aspartate => L-Aspartate 4-semialdehyde. Reaction R02291 (A7982_03170), as in step 2 of module M00016.
3. L-Aspartate 4-semialdehyde => L-Homoserine. L-Homoserine + NAD+ <=> L-Aspartate 4-semialdehyde + NADH + H+ (R01773, EC 1.1.1.3). Catalysed by homoserine dehydrogenase: A7982_06651. Alternatively: L-Homoserine + NADP+ <=> L-Aspartate 4-semialdehyde + NADPH + H+ (R01775, EC 1.1.1.3). Catalysed by homoserine dehydrogenase: A7982_06651.
4. L-Homoserine => O-Phospho-L-homoserine. ATP + L-Homoserine <=> ADP + O-Phospho-L-homoserine (R01771, EC 2.7.1.39). Catalysed by homoserine kinase type II: A7982_10688.
5. O-Phospho-L-homoserine => L-Threonine. O-Phospho-L-homoserine + H2O <=> L-Threonine + Orthophosphate (R01466, EC 4.2.3.1). Catalysed by threonine synthase: A7982_09946.

Pentose phosphate pathway, non-oxidative phase, fructose-6P => ribose-5P (module M00007, complete in this genome)
1. D-Fructose 6-phosphate + D-Glyceraldehyde 3-phosphate <=> D-Erythrose 4-phosphate + D-Xylulose 5-phosphate (R01067, EC 2.2.1.1). Catalysed by transketolase: A7982_03238, A7982_03263, A7982_08416, A7982_08417.
2. D-Erythrose 4-phosphate + D-Fructose 6-phosphate <=> Sedoheptulose 7-phosphate + D-Glyceraldehyde 3-phosphate. Sedoheptulose 7-phosphate + D-Glyceraldehyde 3-phosphate <=> D-Erythrose 4-phosphate + D-Fructose 6-phosphate (R08575, EC 2.2.1.2). Catalysed by transaldolase: A7982_03017, A7982_08253, A7982_11689.
3. Sedoheptulose 7-phosphate + D-Glyceraldehyde 3-phosphate <=> D-Ribose 5-phosphate + D-Xylulose 5-phosphate (R01641, EC 2.2.1.1). Catalysed by transketolase: A7982_03238, A7982_03263, A7982_08416, A7982_08417.
4. D-Xylulose 5-phosphate <=> D-Ribulose 5-phosphate. D-Ribulose 5-phosphate <=> D-Xylulose 5-phosphate (R01529, EC 5.1.3.1). Catalysed by ribulose-phosphate 3-epimerase: A7982_09003.
5. D-Ribulose 5-phosphate <=> D-Ribose 5-phosphate. D-Ribose 5-phosphate <=> D-Ribulose 5-phosphate (R01056, EC 5.3.1.6). Catalysed by ribose 5-phosphate isomerase A: A7982_12751.

Citrate cycle, first carbon oxidation, oxaloacetate => 2-oxoglutarate (module M00010, complete in this genome)
1. Oxaloacetate + Acetyl-CoA => Citrate. Citrate + CoA <=> Acetyl-CoA + H2O + Oxaloacetate (R00351, EC 2.3.3.1). Catalysed by citrate synthase: A7982_08974, A7982_12709, A7982_12710.
2. Citrate => Isocitrate. Citrate <=> cis-Aconitate + H2O (R01325, EC 4.2.1.3). Catalysed by aconitate hydratase: A7982_01779, A7982_09209. Then: Isocitrate <=> cis-Aconitate + H2O (R01900, EC 4.2.1.3). Catalysed by aconitate hydratase: A7982_01779, A7982_09209. Alternatively: Citrate <=> Isocitrate (R01324, EC 4.2.1.3). Catalysed by aconitate hydratase: A7982_01779, A7982_09209.
3. Isocitrate => 2-Oxoglutarate. Isocitrate + NADP+ <=> Oxalosuccinate + NADPH + H+ (R01899, EC 1.1.1.42). Catalysed by isocitrate dehydrogenase: A7982_06955. Then: Oxalosuccinate <=> 2-Oxoglutarate + CO2 (R00268, EC 1.1.1.42). Catalysed by isocitrate dehydrogenase: A7982_06955. Alternatively: Isocitrate + NADP+ <=> 2-Oxoglutarate + CO2 + NADPH + H+ (R00267, EC 1.1.1.42). Catalysed by isocitrate dehydrogenase: A7982_06955. Alternatively: Isocitrate + NAD+ <=> 2-Oxoglutarate + CO2 + NADH + H+ (R00709, EC 1.1.1.41). Catalysed by isocitrate dehydrogenase (NAD+): A7982_09637.

Proline biosynthesis, glutamate => proline (module M00015, complete in this genome)
1. L-Glutamate => L-Glutamyl 5-phosphate. ATP + L-Glutamate <=> ADP + L-Glutamyl 5-phosphate (R00239, EC 2.7.2.11). Catalysed by glutamate 5-kinase: A7982_09353.
2. L-Glutamyl 5-phosphate => L-Glutamate 5-semialdehyde. L-Glutamate 5-semialdehyde + Orthophosphate + NADP+ <=> L-Glutamyl 5-phosphate + NADPH + H+ (R03313, EC 1.2.1.41). Catalysed by glutamate-5-semialdehyde dehydrogenase: A7982_03211.
3. L-Glutamate 5-semialdehyde => (S)-1-Pyrroline-5-carboxylate. L-Glutamate 5-semialdehyde <=> (S)-1-Pyrroline-5-carboxylate + H2O (R03314). Non-enzymatic.
4. (S)-1-Pyrroline-5-carboxylate => L-Proline. L-Proline + NADP+ <=> (S)-1-Pyrroline-5-carboxylate + NADPH + H+ (R01251, EC 1.5.1.2). Catalysed by pyrroline-5-carboxylate reductase: A7982_07652.

Cysteine biosynthesis, serine => cysteine (module M00021, complete in this genome)
1. L-Serine => O-Acetyl-L-serine. L-Serine + Acetyl-CoA <=> O-Acetyl-L-serine + CoA (R00586, EC 2.3.1.30). Catalysed by serine O-acetyltransferase: A7982_00174, A7982_06544, A7982_07760.
2. O-Acetyl-L-serine + Hydrogen sulfide => L-Cysteine. O-Acetyl-L-serine + Hydrogen sulfide <=> L-Cysteine + Acetate (R00897, EC 2.5.1.47). Catalysed by cysteine synthase: A7982_00419, A7982_06545, A7982_06716, A7982_08550.

Cysteine biosynthesis, homocysteine + serine => cysteine (module M00338, complete in this genome)
1. L-Serine + L-Homocysteine => L-Cystathionine. L-Serine + L-Homocysteine <=> L-Cystathionine + H2O (R01290, EC 4.2.1.22). Catalysed by cystathionine beta-synthase: A7982_06310, A7982_10099, A7982_12848.
2. L-Cystathionine => L-Cysteine. L-Cystathionine + H2O <=> L-Cysteine + Ammonia + 2-Oxobutanoate (R01001, EC 4.4.1.1). Catalysed by cystathionine gamma-lyase: A7982_11500.

Methionine biosynthesis, aspartate => homoserine => methionine (module M00017, partly present)
1. L-Aspartate => 4-Phospho-L-aspartate. Reaction R00480 (A7982_05940, A7982_10892, A7982_11740), as in step 1 of module M00016.
2. 4-Phospho-L-aspartate => L-Aspartate 4-semialdehyde. Reaction R02291 (A7982_03170), as in step 2 of module M00016.
3. L-Aspartate 4-semialdehyde => L-Homoserine. Reaction R01773 (A7982_06651), as in step 3 of module M00018. Alternatively: Reaction R01775 (A7982_06651), as in step 3 of module M00018.
4. L-Homoserine => O-Succinyl-L-homoserine. Succinyl-CoA + L-Homoserine <=> CoA + O-Succinyl-L-homoserine (R01777, EC 2.3.1.46). Catalysed by homoserine O-acetyltransferase/O-succinyltransferase: A7982_02860.
5. O-Succinyl-L-homoserine => L-Cystathionine. O-Succinyl-L-homoserine + L-Cysteine <=> L-Cystathionine + Succinate (R03260, EC 2.5.1.48). Catalysed by cystathionine gamma-synthase: A7982_08555.
6. From the product of step 3: L-Homoserine => O-Phospho-L-homoserine. Reaction R01771 (A7982_10688), as in step 4 of module M00018.
7. O-Phospho-L-homoserine => L-Cystathionine. Reaction R13363. No gene is listed for this step.
8. L-Cystathionine => L-Homocysteine. Reaction R01286. No gene is listed for this step.
9. L-Homocysteine => L-Methionine. 5-Methyltetrahydrofolate + L-Homocysteine <=> Tetrahydrofolate + L-Methionine (R00946, EC 2.1.1.13). Catalysed by 5-methyltetrahydrofolate--homocysteine methyltransferase: A7982_07055; methionine synthase / methylenetetrahydrofolate reductase (NADH): A7982_10246.

Phenylalanine biosynthesis, chorismate => phenylpyruvate => phenylalanine (module M00024, partly present)
1. Chorismate <=> Prephenate (R01715, EC 5.4.99.5). Catalysed by chorismate mutase / prephenate dehydratase: A7982_09433, A7982_11734.
2. Prephenate => Phenylpyruvate. Prephenate <=> Phenylpyruvate + H2O + CO2 (R01373, EC 4.2.1.51, 4.2.1.91). Catalysed by cyclohexadienyl dehydratase: A7982_01526; chorismate mutase / prephenate dehydratase: A7982_09433, A7982_11734.
3. Phenylpyruvate => L-Phenylalanine. L-Phenylalanine + 2-Oxoglutarate <=> Phenylpyruvate + L-Glutamate (R00694, EC 2.6.1.1, 2.6.1.57, 2.6.1.9). Catalysed by aspartate aminotransferase: A7982_01149, A7982_09970; histidinol-phosphate aminotransferase: A7982_04835; aromatic-amino-acid transaminase: A7982_08920.

Serine biosynthesis, glycerate-3P => serine (module M00020, partly present)
1. 3-Phospho-D-glycerate <=> 3-Phosphonooxypyruvate. 3-Phospho-D-glycerate + NAD+ <=> 3-Phosphonooxypyruvate + NADH + H+ (R01513, EC 1.1.1.95). Catalysed by D-3-phosphoglycerate dehydrogenase / 2-oxoglutarate reductase: A7982_06376, A7982_13245.
2. 3-Phosphonooxypyruvate <=> O-Phospho-L-serine. O-Phospho-L-serine + 2-Oxoglutarate <=> 3-Phosphonooxypyruvate + L-Glutamate (R04173, EC 2.6.1.52). Catalysed by phosphoserine aminotransferase: A7982_01689.
3. O-Phospho-L-serine => L-Serine. Reaction R00582. No gene is listed for this step.

Further reactions
- Pyruvate => (S)-2-Acetolactate. (S)-2-Acetolactate + CO2 <=> 2 Pyruvate (R00226, EC 2.2.1.6). Catalysed by acetolactate synthase I/II/III large subunit: A7982_00170, A7982_01282, A7982_03403, A7982_04986, A7982_07818.
- 3-Methyl-2-oxobutanoic acid <=> L-Valine. L-Valine + 2-Oxoglutarate <=> 3-Methyl-2-oxobutanoic acid + L-Glutamate (R01214, EC 2.6.1.42). Catalysed by branched-chain amino acid aminotransferase: A7982_07821, A7982_10858.
- 2-Oxobutanoate => (S)-2-Aceto-2-hydroxybutanoate. Pyruvate + 2-Oxobutanoate <=> (S)-2-Aceto-2-hydroxybutanoate + CO2 (R08648, EC 2.2.1.6). Catalysed by acetolactate synthase I/II/III large subunit: A7982_00170, A7982_01282, A7982_03403, A7982_04986, A7982_07818.
- (S)-3-Methyl-2-oxopentanoic acid <=> L-Isoleucine. L-Isoleucine + 2-Oxoglutarate <=> (S)-3-Methyl-2-oxopentanoic acid + L-Glutamate (R02199, EC 2.6.1.42). Catalysed by branched-chain amino acid aminotransferase: A7982_07821, A7982_10858.
- L-Methionine => S-Adenosyl-L-methionine. Orthophosphate + Diphosphate + S-Adenosyl-L-methionine <=> ATP + L-Methionine + H2O (R00177, EC 2.5.1.6). Catalysed by S-adenosylmethionine synthetase: A7982_10749.
- N-Acetylornithine => L-Ornithine. N-Acetylornithine + H2O <=> Acetate + L-Ornithine (R00669, EC 3.5.1.16). Catalysed by acetylornithine deacetylase: A7982_00313.
- LysW-gamma-L-alpha-aminoadipyl 6-phosphate => LysW-gamma-L-alpha-aminoadipate 6-semialdehyde. LysW-gamma-L-alpha-aminoadipyl 6-phosphate + NADPH + H+ <=> LysW-gamma-L-alpha-aminoadipate 6-semialdehyde + NADP+ + Orthophosphate (R09777, EC 1.2.1.103). Catalysed by [amino group carrier protein]-6-phospho-L-2-aminoadipate/5-phospho-L-glutamate reductase: A7982_11144.
- LysW-L-glutamyl 5-phosphate => LysW-L-glutamate 5-semialdehyde. LysW-L-glutamyl 5-phosphate + NADPH + H+ <=> LysW-L-glutamate 5-semialdehyde + NADP+ + Orthophosphate (R10931, EC 1.2.1.106). Catalysed by [amino group carrier protein]-6-phospho-L-2-aminoadipate/5-phospho-L-glutamate reductase: A7982_11144.
- D-Fructose 6-phosphate <=> D-Fructose 1,6-bisphosphate. ATP + D-Fructose 6-phosphate <=> ADP + D-Fructose 1,6-bisphosphate (R00756, EC 2.7.1.11). Catalysed by ATP-dependent phosphofructokinase / diphosphate-dependent phosphofructokinase: A7982_07119, A7982_07630, A7982_09421.
- D-Fructose 1,6-bisphosphate <=> D-Glyceraldehyde 3-phosphate. D-Fructose 1,6-bisphosphate <=> Glycerone phosphate + D-Glyceraldehyde 3-phosphate (R01068, EC 4.1.2.13). Catalysed by fructose-bisphosphate aldolase, class I: A7982_12214; fructose-bisphosphate aldolase / 2-amino-3,7-dideoxy-D-threo-hept-6-ulosonate synthase: A7982_01287.
- (R)-2-Methylmalate => 2-Methylmaleate. (R)-2-Methylmalate <=> 2-Methylmaleate + H2O (R03896, EC 4.2.1.35). Catalysed by 3-isopropylmalate/(R)-2-methylmalate dehydratase large subunit: A7982_09559.
- 2-Methylmaleate => D-erythro-3-Methylmalate. 2-Methylmaleate + H2O <=> D-erythro-3-Methylmalate (R03898, EC 4.2.1.35). Catalysed by 3-isopropylmalate/(R)-2-methylmalate dehydratase large subunit: A7982_09559.
- D-erythro-3-Methylmalate => 2-Oxobutanoate. 2-Oxobutanoate + CO2 + NADH + H+ <=> D-erythro-3-Methylmalate + NAD+ (R00994, EC 1.1.1.85). Catalysed by 3-isopropylmalate dehydrogenase: A7982_09221.
- 3-(4-Hydroxyphenyl)pyruvate => L-Tyrosine. L-Tyrosine + 2-Oxoglutarate <=> 3-(4-Hydroxyphenyl)pyruvate + L-Glutamate (R00734, EC 2.6.1.1, 2.6.1.57, 2.6.1.9). Catalysed by aspartate aminotransferase: A7982_01149, A7982_09970; histidinol-phosphate aminotransferase: A7982_04835; aromatic-amino-acid transaminase: A7982_08920.
- Prephenate => L-Arogenate. Oxaloacetate + L-Arogenate <=> L-Aspartate + Prephenate (R01731, EC 2.6.1.57). Catalysed by aromatic-amino-acid transaminase: A7982_08920.
- L-Arogenate => L-Phenylalanine. L-Arogenate <=> L-Phenylalanine + H2O + CO2 (R00691, EC 4.2.1.51, 4.2.1.91). Catalysed by cyclohexadienyl dehydratase: A7982_01526; chorismate mutase / prephenate dehydratase: A7982_09433, A7982_11734.
- D-Ribose 5-phosphate => 5-Phospho-alpha-D-ribose 1-diphosphate. ATP + D-Ribose 5-phosphate <=> AMP + 5-Phospho-alpha-D-ribose 1-diphosphate (R01049, EC 2.7.6.1). Catalysed by ribose-phosphate pyrophosphokinase: A7982_07540, A7982_11385.
- 3-Methyl-2-oxobutanoic acid => alpha-Isopropylmalate. alpha-Isopropylmalate + CoA <=> Acetyl-CoA + 3-Methyl-2-oxobutanoic acid + H2O (R01213, EC 2.3.3.13). Catalysed by 2-isopropylmalate synthase: A7982_10024.
- alpha-Isopropylmalate => (2R,3S)-3-Isopropylmalate. (2R,3S)-3-Isopropylmalate <=> alpha-Isopropylmalate (R10170, EC 4.2.1.33). Catalysed by 3-isopropylmalate/(R)-2-methylmalate dehydratase large subunit: A7982_09559.
- (2R,3S)-3-Isopropylmalate => 4-Methyl-2-oxopentanoate. (2R,3S)-3-Isopropylmalate + NAD+ <=> 4-Methyl-2-oxopentanoate + CO2 + NADH + H+ (R10052, EC 1.1.1.85). Catalysed by 3-isopropylmalate dehydrogenase: A7982_09221.
- L-Aspartate <=> Oxaloacetate. L-Aspartate + 2-Oxoglutarate <=> Oxaloacetate + L-Glutamate (R00355, EC 2.6.1.1). Catalysed by aspartate aminotransferase: A7982_01149, A7982_09970.
- L-Aspartate => L-Asparagine. ATP + L-Aspartate + L-Glutamine + H2O <=> AMP + Diphosphate + L-Asparagine + L-Glutamate (R00578, EC 6.3.5.4). Catalysed by asparagine synthase (glutamine-hydrolysing): A7982_01898, A7982_03235, A7982_07497, A7982_07501.
- L-Glutamate => L-Glutamine. ATP + L-Glutamate + Ammonia <=> ADP + Orthophosphate + L-Glutamine (R00253, EC 6.3.1.2). Catalysed by glutamine synthetase: A7982_10214.
- L-Glutamine => L-Glutamate. 2 L-Glutamate + NADP+ <=> L-Glutamine + 2-Oxoglutarate + NADPH + H+ (R00114, EC 1.4.1.13). Catalysed by glutamate synthase (NADPH) small chain: A7982_11521.
- L-Threonine <=> Glycine. L-Threonine <=> Glycine + Acetaldehyde (R00751, EC 4.1.2.48). Catalysed by threonine aldolase: A7982_00552, A7982_13282.
- Glycine <=> L-Serine. 5,10-Methylenetetrahydrofolate + Glycine + H2O <=> Tetrahydrofolate + L-Serine (R00945, EC 2.1.2.1). Catalysed by glycine hydroxymethyltransferase: A7982_07167.
- L-Serine => Pyruvate. L-Serine <=> Pyruvate + Ammonia (R00220, EC 4.3.1.17). Catalysed by L-serine dehydratase: A7982_06701.
- 2-Oxoglutarate <=> L-Glutamate. L-Alanine + 2-Oxoglutarate <=> Pyruvate + L-Glutamate (R00258, EC 2.6.1.2). Catalysed by alanine-synthesizing transaminase: A7982_03608, A7982_12758.
- (S)-1-Pyrroline-5-carboxylate => L-Proline. L-Proline + NAD+ <=> (S)-1-Pyrroline-5-carboxylate + NADH + H+ (R01248, EC 1.5.1.2). Catalysed by pyrroline-5-carboxylate reductase: A7982_07652.
- O-Phospho-L-serine => L-Cysteine. O-Phospho-L-serine + Hydrogen sulfide <=> L-Cysteine + Orthophosphate (R07274, EC 2.5.1.47). Catalysed by cysteine synthase: A7982_00419, A7982_06545, A7982_06716, A7982_08550.
- O-Acetyl-L-serine => S-Sulfo-L-cysteine. O-Acetyl-L-serine + Thiosulfate <=> S-Sulfo-L-cysteine + Acetate (R03132, EC 2.5.1.144). Catalysed by S-sulfo-L-cysteine synthase (O-acetyl-L-serine-dependent): A7982_06712.
- L-Histidinol => L-Histidine. L-Histidinol + 2 NAD+ + H2O <=> L-Histidine + 2 NADH + 2 H+ (R01158, EC 1.1.1.23). Catalysed by histidinol dehydrogenase: A7982_05663.
- L-Leucine <=> 4-Methyl-2-oxopentanoate. L-Leucine + 2-Oxoglutarate <=> 4-Methyl-2-oxopentanoate + L-Glutamate (R01090, EC 2.6.1.42). Catalysed by branched-chain amino acid aminotransferase: A7982_07821, A7982_10858.

Modules complete in this genome
- Cysteine biosynthesis, serine => cysteine (M00021)
- Shikimate pathway, phosphoenolpyruvate + erythrose-4P => chorismate (M00022)
- Tryptophan biosynthesis, chorismate => tryptophan (M00023)
- Histidine biosynthesis, PRPP => histidine (M00026)
- Ornithine biosynthesis, glutamate => ornithine (M00028)
- Cysteine biosynthesis, homocysteine + serine => cysteine (M00338)
- Citrate cycle, first carbon oxidation, oxaloacetate => 2-oxoglutarate (M00010)
- Glycolysis, core module involving three-carbon compounds (M00002)
- PRPP biosynthesis, ribose-5P => PRPP (M00005)
- Pentose phosphate pathway, non-oxidative phase, fructose-6P => ribose-5P (M00007)
- Proline biosynthesis, glutamate => proline (M00015)
- Lysine biosynthesis, succinyl-DAP pathway, aspartate => lysine (M00016)
- Threonine biosynthesis, aspartate => homoserine => threonine (M00018)
- Arginine biosynthesis, glutamate => acetylcitrulline => arginine (M00845)
